A KEGG organism pathway
Organism: Bacillus sp. A260 (Prokaryotes > Bacteria > Bacilli > Bacillus)
The steps and any description are KEGG's general ones. This genome's genes are matched to them by orthology.
Only part of this genome's gene assignments is listed here.

Reactions
- Homogentisate => 4-Maleylacetoacetate. Homogentisate + Oxygen <=> 4-Maleylacetoacetate (R02519, EC 1.13.11.5). Catalysed by homogentisate 1,2-dioxygenase: GD442_01280.
- 3-Vinylcatechol => 2-Hydroxy-6-oxoocta-2,4,7-trienoate. 3-Vinylcatechol + Oxygen <=> 2-Hydroxy-6-oxoocta-2,4,7-trienoate (R05404, EC 1.13.11.2). Catalysed by catechol 2,3-dioxygenase: GD442_16745, GD442_21385.

The pathway described above: Styrene degradation - Bacillus sp. A260
KEGG pathway baaz00643
Class: Metabolism > Xenobiotics biodegradation and metabolism
